Path2Models BMID000000141874: D-Alanine metabolism
Organism: Sphaerobacter thermophilus (strain DSM 20745 / S 6022)
2 reactions and 4 genes.
The model assigns no subsystems; reactions are grouped by the KEGG pathway of their KEGG reaction, so a group may be only a fragment of its pathway. Arrows are two-way because the pipeline did not curate directions.

reaction | equation | compartment | EC | gene rule | PMID
D-alanine:D-alanine ligase (ADP-forming) | H(+) + D-alanyl-D-alanine + ADP + phosphate <=> 2 D-alanine zwitterion + ATP | intracellular | 6.3.2.4 | Sthe_1990 or MetaCyc_GHJN_2045_MONOMER | -
alanine racemase | D-alanine zwitterion <=> L-alanine zwitterion | intracellular | 5.1.1.1 | Sthe_3087 or MetaCyc_GHJN_3148_MONOMER | -

Genes: Sthe_1990, MetaCyc_GHJN_2045_MONOMER, Sthe_3087, MetaCyc_GHJN_3148_MONOMER